Sphingolipid metabolism in Legionella pneumophila subsp. fraseri
Subsystem of 91892.16 (emmamglass/PATHGENN), a genome-scale metabolic model of Legionella pneumophila subsp. fraseri. It holds 3 reactions and 4 genes.
The model file names no subsystems; reactions are grouped by the subsystem or pathway that their identifiers have in BiGG, VMH, KEGG or MetaCyc, so a group may be only a fragment of its pathway.
Gene identifiers with a prefix, such as meku:HUW50_24125, appear to be sequence matches in KEGG and can belong to other species.

1. Sulfatide sulfohydrolase, EC 3.1.6.1, 3.1.6.8
   Sulfatide + H2O <-> Sulfate + Cerebroside + H+  (cytosol)
   Genes: meku:HUW50_24125 or dys:G7050_15260

2. R06099, EC 3.2.1.23
   LacCer + H2O <-> alpha-D-Galactose + Glucocerebroside  (cytosol)
   Genes: kpnk:BN49_2708

3. Sphinganine-1-phosphate aldolase, EC 4.1.2.27
   Sphinganine 1-phosphate <-> Phosphoethanolamine + Hexadecanal  (cytosol)
   Genes: lpo:LPO_2245